A KEGG organism pathway
Organism: Candidatus Carsonella ruddii CS (Prokaryotes > Bacteria > other Gammaproteobacteria > Carsonella)
Genes are placed on KEGG's reference pathway by orthology. The organism may not use every step.

Genes:
- dnaB (A33Y_070): putative replicative DNA helicase [K02314; EC 5.6.2.3]
- dnaE (A33Y_022): DNA polymerase III alpha subunit [K02337; EC 2.7.7.7]
- dnaQ (A33Y_0115): DNA polymerase III epsilon subunit [K02342; EC 2.7.7.7]

This pathway is DNA replication - Candidatus Carsonella ruddii CS.
KEGG pathway crc03030
Class: Genetic Information Processing > Replication and repair
